One subsystem of EX_glcr_e10.0-EX_leu__L_e10.0Context_Model (extrevaro/e-merlin), a genome-scale metabolic model of Escherichia coli str. K-12 substr. MG1655: 14 reactions and 24 genes.
The model file names no subsystems; reactions are grouped by the subsystem or pathway that their identifiers have in BiGG, VMH, KEGG or MetaCyc, so a group may be only a fragment of its pathway.

1. Enolase, EC 4.2.1.11
   D-Glycerate 2-phosphate ⇌ H2O + Phosphoenolpyruvate  (cytosol)
   Genes: eno [b2779]

2. Pyruvate kinase, EC 2.7.1.40
   ADP C10H12N5O10P2 + H+ + Phosphoenolpyruvate → ATP C10H12N5O13P3 + Pyruvate  (cytosol)
   Genes: pykF [b1676] or pykA [b1854]

3. Pyruvate dehydrogenase, EC 1.2.1, 1.2.1.51, 1.2.4.1
   CoA + NAD+ + Pyruvate → Acetyl-CoA + CO2 + NADH  (cytosol)
   Genes: aceE [b0114] and aceF [b0115] and lpd [b0116]

4. Phosphoenolpyruvate synthase, EC 2.7.9.2
   ATP C10H12N5O13P3 + H2O + Pyruvate → AMP C10H12N5O7P + 2 H+ + Phosphoenolpyruvate + Phosphate  (cytosol)
   Genes: ppsA [b1702]

5. Glucose-1-phosphate adenylyltransferase, EC 2.7.7.27
   ATP C10H12N5O13P3 + D-Glucose 1-phosphate + H+ → ADPglucose C16H23N5O15P2 + Diphosphate  (cytosol)
   Genes: glgC [b3430]

6. Glycogen synthase (ADPGlc), EC 2.4.1.21
   ADPglucose C16H23N5O15P2 → ADP C10H12N5O10P2 + Glycogen C6H10O5 + H+  (cytosol)
   Genes: glgA [b3429]

7. Glucose-6-phosphate isomerase, EC 5.3.1.9
   D-Glucose 6-phosphate ⇌ D-Fructose 6-phosphate  (cytosol)
   Genes: pgi [b4025]

8. Phosphofructokinase, EC 2.7.1.11
   ATP C10H12N5O13P3 + D-Fructose 6-phosphate → ADP C10H12N5O10P2 + D-Fructose 1,6-bisphosphate + H+  (cytosol)
   Genes: pfkB [b1723] or pfkA [b3916]

9. Fructose-bisphosphate aldolase, EC 4.1.2.13
   D-Fructose 1,6-bisphosphate ⇌ Dihydroxyacetone phosphate + Glyceraldehyde 3-phosphate  (cytosol)
   Genes: ydjI [b1773] or fbaB [b2097] or fbaA [b2925]

10. Triose-phosphate isomerase, EC 5.3.1.1
   Dihydroxyacetone phosphate ⇌ Glyceraldehyde 3-phosphate  (cytosol)
   Genes: tpiA [b3919]

11. Glyceraldehyde-3-phosphate dehydrogenase, EC 1.2.1.12, 1.2.1.59
   Glyceraldehyde 3-phosphate + NAD+ + Phosphate ⇌ 3-Phospho-D-glyceroyl phosphate + H+ + NADH  (cytosol)
   Genes: gapA [b1779]

12. Phosphoglycerate kinase, EC 2.7.2.3
   3-Phospho-D-glycerate + ATP C10H12N5O13P3 ⇌ 3-Phospho-D-glyceroyl phosphate + ADP C10H12N5O10P2  (cytosol)
   Genes: pgk [b2926]

13. Fructose-bisphosphatase, EC 3.1.3.11
   D-Fructose 1,6-bisphosphate + H2O → D-Fructose 6-phosphate + Phosphate  (cytosol)
   Genes: yggF [b2930] or glpX [b3925] or fbp [b4232]

14. Phosphoglycerate mutase, EC 5.4.2.1, 5.4.2.11, 5.4.2.12
   D-Glycerate 2-phosphate ⇌ 3-Phospho-D-glycerate  (cytosol)
   Genes: gpmA [b0755] or gpmM [b3612] or ytjC [b4395]

Genes: eno, ydjI, fbaB, fbaA, yggF, glpX, fbp, glgA, glgC, gapA, aceE, aceF, lpd, pgi, pgk, gpmA, gpmM, ytjC, pfkB, pfkA, ppsA, pykF, pykA, tpiA

Subsystem: Glycolysis / Gluconeogenesis